One subsystem of blankName (saracardoso/Metabolic_Models), a genome-scale metabolic model of Homo sapiens: 56 reactions and 3 genes.

reaction | equation | compartment | EC | gene rule | PMID
MAR02591 | CoA + O-acetylcarnitine → acetyl-CoA + L-carnitine | cytosol | 2.3.1.21 | CPT1A or CPT1C or CPT1B | 14598172, 2351134, 6361812, 8132483 Closed in the default model.
MAR00159 | butyryl-CoA + L-carnitine → CoA + O-butanoylcarnitine | cytosol | 2.3.1.21 | CPT1A or CPT1C or CPT1B | 12133002, 4475632, 5810070 Closed in the default model.
MAR02599 | CoA + malonyl-carnitin ⇌ L-carnitine + malonyl-CoA | cytosol | 2.3.1.21 | CPT1A or CPT1C or CPT1B | 1735445, 1988962, 2355017, 6361812, 7892212
MAR02602 | CoA + dodecanoylcarnitine ⇌ lauroyl-CoA + L-carnitine | cytosol | 2.3.1.21 | CPT1A or CPT1C or CPT1B | -
MAR02605 | CoA + tridecanoylcarnitine ⇌ L-carnitine + tridecanoyl-CoA | cytosol | 2.3.1.21 | CPT1A or CPT1C or CPT1B | -
MAR02611 | (9E)-tetradecenoyl-CoA + L-carnitine ⇌ CoA + tetradecenoylcarnitine(5) | cytosol | 2.3.1.21 | CPT1A or CPT1C or CPT1B | -
MAR02614 | (7Z)-tetradecenoyl-CoA + L-carnitine ⇌ CoA + tetradecenoylcarnitine(7) | cytosol | 2.3.1.21 | CPT1A or CPT1C or CPT1B | -
MAR02620 | 5-tetradecenoyl-CoA + L-carnitine ⇌ CoA + tetradecenoylcarnitine(9) | cytosol | 2.3.1.21 | CPT1A or CPT1C or CPT1B | -
MAR02623 | CoA + pentadecanoylcarnitine ⇌ L-carnitine + pentadecanoyl-CoA | cytosol | 2.3.1.21 | CPT1A or CPT1C or CPT1B | -
MAR02633 | 7-hexadecenoyl-CoA + L-carnitine → CoA + hexadecenoylcarnitine(9) | cytosol | 2.3.1.21 | CPT1A or CPT1C or CPT1B | - Closed in the default model.
MAR02636 | CoA + palmitoleoyl-carnitine ⇌ L-carnitine + palmitoleoyl-CoA | cytosol | 2.3.1.21 | CPT1A or CPT1C or CPT1B | 1735445, 1988962, 2355017, 6361812, 7892212
MAR02642 | CoA + heptadecanoylcarnitine ⇌ heptadecanoyl-CoA + L-carnitine | cytosol | 2.3.1.21 | CPT1A or CPT1C or CPT1B | -
MAR02648 | (10Z)-heptadecenoyl-CoA + L-carnitine ⇌ CoA + heptadecenoylcarnitine(7) | cytosol | 2.3.1.21 | CPT1A or CPT1C or CPT1B | -
MAR02651 | 9-heptadecenoyl-CoA + L-carnitine ⇌ CoA + heptadecenoylcarnitine(8) | cytosol | 2.3.1.21 | CPT1A or CPT1C or CPT1B | -
MAR02657 | (13Z)-octadecenoyl-CoA + L-carnitine ⇌ CoA + octadecenoylcarnitine(5) | cytosol | 2.3.1.21 | CPT1A or CPT1C or CPT1B | -
MAR02660 | CoA + octadecenoylcarnitine(7) ⇌ cis-vaccenoyl-CoA + L-carnitine | cytosol | 2.3.1.21 | CPT1A or CPT1C or CPT1B | -
MAR02663 | CoA + L-oleoylcarnitine ⇌ L-carnitine + oleoyl-CoA | cytosol | 2.3.1.21 | CPT1A or CPT1C or CPT1B | 1735445, 1988962, 2355017, 6361812, 7892212
MAR02666 | (9E)-octadecenoyl-CoA + L-carnitine → (9E)-octadecenoylcarnitine + CoA | cytosol | 2.3.1.21 | CPT1A or CPT1C or CPT1B | - Closed in the default model.
MAR02669 | (7Z)-octadecenoyl-CoA + L-carnitine ⇌ CoA + octadecenoylcarnitine(11) | cytosol | 2.3.1.21 | CPT1A or CPT1C or CPT1B | -
MAR02672 | (6Z,9Z)-octadecadienoyl-CoA + L-carnitine ⇌ (6Z,9Z)-octadecadienoylcarnitine + CoA | cytosol | 2.3.1.21 | CPT1A or CPT1C or CPT1B | -
MAR02675 | CoA + nonadecanoylcarnitine ⇌ L-carnitine + nonadecanoyl-CoA | cytosol | 2.3.1.21 | CPT1A or CPT1C or CPT1B | -
MAR02678 | CoA + eicosanoylcarnitine ⇌ eicosanoyl-CoA + L-carnitine | cytosol | 2.3.1.21 | CPT1A or CPT1C or CPT1B | -
MAR02681 | (13Z)-eicosenoyl-CoA + L-carnitine ⇌ CoA + eicosenoylcarnitine(7) | cytosol | 2.3.1.21 | CPT1A or CPT1C or CPT1B | -
MAR02684 | (11Z)-eicosenoyl-CoA + L-carnitine ⇌ CoA + eicosenoylcarnitine(9) | cytosol | 2.3.1.21 | CPT1A or CPT1C or CPT1B | -
MAR02687 | 9-eicosenoyl-CoA + L-carnitine ⇌ CoA + eicosenoylcarnitine(11) | cytosol | 2.3.1.21 | CPT1A or CPT1C or CPT1B | -
MAR02690 | (8Z,11Z)-eicosadienoyl-CoA + L-carnitine ⇌ (8Z,11Z)-eicosadienoylcarnitine + CoA | cytosol | 2.3.1.21 | CPT1A or CPT1C or CPT1B | -
MAR02693 | (5Z,8Z,11Z)-eicosatrienoyl-CoA + L-carnitine ⇌ (5Z,8Z,11Z)-eicosatrienoylcarnitine + CoA | cytosol | 2.3.1.21 | CPT1A or CPT1C or CPT1B | -
MAR02699 | CoA + heneicosanoylcarnitine ⇌ heneicosanoyl-CoA + L-carnitine | cytosol | 2.3.1.21 | CPT1A or CPT1C or CPT1B | -
MAR02702 | CoA + docosanoylcarnitine ⇌ docosanoyl-CoA + L-carnitine | cytosol | 2.3.1.21 | CPT1A or CPT1C or CPT1B | -
MAR02705 | (13Z)-docosenoyl-CoA + L-carnitine ⇌ CoA + docosenoylcarnitine | cytosol | 2.3.1.21 | CPT1A or CPT1C or CPT1B | -
MAR02708 | (11Z)-docosenoyl-CoA + L-carnitine ⇌ CoA + docosenoylcarnitine(11) | cytosol | 2.3.1.21 | CPT1A or CPT1C or CPT1B | -
MAR02711 | CoA + octadecatrienoylcarnitine ⇌ L-carnitine + linolenoyl-CoA | cytosol | 2.3.1.21 | CPT1A or CPT1C or CPT1B | -
MAR02714 | (6Z,9Z,12Z,15Z)-octadecatetraenoyl-CoA + L-carnitine ⇌ (6Z,9Z,12Z,15Z)-octadecatetraenoylcarnitine + CoA | cytosol | 2.3.1.21 | CPT1A or CPT1C or CPT1B | -
MAR02717 | (8Z,11Z,14Z,17Z)-eicosatetraenoyl-CoA + L-carnitine ⇌ (8Z,11Z,14Z,17Z)-eicosatetraenoylcarnitine + CoA | cytosol | 2.3.1.21 | CPT1A or CPT1C or CPT1B | -
MAR02720 | (5Z,8Z,11Z,14Z,17Z)-eicosapentaenoyl-CoA + L-carnitine ⇌ (5Z,8Z,11Z,14Z,17Z)-eicosapentaenoylcarnitine + CoA | cytosol | 2.3.1.21 | CPT1A or CPT1C or CPT1B | -
MAR02726 | (7Z,10Z,13Z,16Z,19Z)-docosapentaenoyl-CoA + L-carnitine ⇌ (7Z,10Z,13Z,16Z,19Z)-docosapentaenoylcarnitine + CoA | cytosol | 2.3.1.21 | CPT1A or CPT1C or CPT1B | -
MAR02730 | (4Z,7Z,10Z,13Z,16Z,19Z)-docosahexaenoyl-CoA + L-carnitine → CoA + docosahexaenoylcarnitine | cytosol | 2.3.1.21 | CPT1A or CPT1C or CPT1B | - Closed in the default model.
MAR02733 | (11Z,14Z,17Z)-eicosatrienoyl-CoA + L-carnitine ⇌ (11Z,14Z,17Z)-eicosatrienoylcarnitine + CoA | cytosol | 2.3.1.21 | CPT1A or CPT1C or CPT1B | -
MAR02736 | 13,16,19-docosatrienoyl-CoA + L-carnitine ⇌ 13,16,19-docosatrienoylcarnitine + CoA | cytosol | 2.3.1.21 | CPT1A or CPT1C or CPT1B | -
MAR02739 | 10,13,16,19-docosatetraenoyl-CoA + L-carnitine ⇌ 10,13,16,19-docosatetraenoylcarnitine + CoA | cytosol | 2.3.1.21 | CPT1A or CPT1C or CPT1B | -
MAR02742 | CoA + linoleic-carnitine ⇌ L-carnitine + linoleoyl-CoA | cytosol | 2.3.1.21 | CPT1A or CPT1C or CPT1B | 1735445, 1988962, 2355017, 6361812, 7892212
MAR02746 | CoA + gamma-linolenoylcarnitine ⇌ gamma-linolenoyl-CoA + L-carnitine | cytosol | 2.3.1.21 | CPT1A or CPT1C or CPT1B | -
MAR02752 | CoA + eicosatrienoylcarnitine ⇌ dihomo-gamma-linolenoyl-CoA + L-carnitine | cytosol | 2.3.1.21 | CPT1A or CPT1C or CPT1B | -
MAR02755 | arachidonyl-carnitine + CoA ⇌ arachidonyl-CoA + L-carnitine | cytosol | 2.3.1.21 | CPT1A or CPT1C or CPT1B | 1735445, 1988962, 2355017, 6361812, 7892212
MAR02759 | (7Z,10Z,13Z,16Z)-docosatetraenoyl-CoA + L-carnitine ⇌ CoA + ocosatetraenoylcarnitine | cytosol | 2.3.1.21 | CPT1A or CPT1C or CPT1B | -
MAR02762 | (4Z,7Z,10Z,13Z,16Z)-docosapentaenoyl-CoA + L-carnitine ⇌ (4Z,7Z,10Z,13Z,16Z)-docosapentaenoylcarnitine + CoA | cytosol | 2.3.1.21 | CPT1A or CPT1C or CPT1B | -
MAR02768 | (11Z,14Z)-eicosadienoyl-CoA + L-carnitine ⇌ CoA + eicosadienoylcarnitine | cytosol | 2.3.1.21 | CPT1A or CPT1C or CPT1B | -
MAR02771 | (13Z,16Z)-docosadienoyl-CoA + L-carnitine ⇌ (13Z,16Z)-docosadienoylcarnitine + CoA + H+ | cytosol | 2.3.1.21 | CPT1A or CPT1C or CPT1B | -
MAR02774 | 10,13,16-docosatrienoyl-CoA + L-carnitine ⇌ 10,13,16-docosatrienoylcarnitine + CoA | cytosol | 2.3.1.21 | CPT1A or CPT1C or CPT1B | -
MAR02877 | 12,15,18,21-tetracosatetraenoyl-CoA + L-carnitine ⇌ 12,15,18,21-tetracosatetraenoylcarnitine + CoA | cytosol | 2.3.1.21 | CPT1A or CPT1C or CPT1B | -
MAR03521 | 4(R),8-dimethyl-nonanoyl-CoA + L-carnitine ⇌ 4,8-dimethylnonanoylcarnitine + CoA | cytosol | - | - | -
MAR02594 | CoA + O-propanoylcarnitine → L-carnitine + propanoyl-CoA | cytosol | 2.3.1.21 | CPT1A or CPT1C or CPT1B | 12133002, 4475632, 5810070 Closed in the default model.
MAR02608 | CoA + tetradecanoylcarnitine → L-carnitine + myristoyl-CoA | cytosol | 2.3.1.21 | CPT1A or CPT1C or CPT1B | - Closed in the default model.
MAR02626 | CoA + L-palmitoylcarnitine → L-carnitine + palmitoyl-CoA | cytosol | 2.3.1.21 | CPT1A or CPT1C or CPT1B | 1735445, 1988962, 2355017, 6361812, 7892212, 14517221, 9691089, 11790793, 14711372, 11356169, 9344464 Closed in the default model.
MAR02654 | CoA + stearoylcarnitine → L-carnitine + stearoyl-CoA | cytosol | 2.3.1.21 | CPT1A or CPT1C or CPT1B | - Closed in the default model.
MAR03032 | CoA + L-octanoylcarnitine → L-carnitine + octanoyl-CoA | cytosol | 2.3.1.21 | CPT1A or CPT1C or CPT1B | 1735445, 1988962, 2355017, 6361812, 7892212 Closed in the default model.

Subsystem: Carnitine shuttle (cytosolic)